# Biosynthesis of secondary metabolites - Penicillium rubens (part 2 of 3)
KEGG pathway pcs01110
Organism: Penicillium rubens (Eukaryotes > Fungi > Ascomycetes > Eurotiomycetes)
The steps and any description are KEGG's general ones. This genome's genes are matched to them by orthology.

[Further reactions]
  5-Dehydroavenasterol <=> Isofucosterol (R07487, EC 1.3.1.21). Catalysed by 7-dehydrocholesterol reductase: N7525_006324.
  Isofucosterol <=> beta-Sitosterol. Isofucosterol + NADPH + H+ <=> beta-Sitosterol + NADP+ (R07488, EC 1.3.1.-). Catalysed by Delta24-sterol reductase: N7525_006149.
  5-Dehydroepisterol <=> 24-Methylenecholesterol (R07492, EC 1.3.1.21). Catalysed by 7-dehydrocholesterol reductase: N7525_006324.
  24-Methylenecholesterol <=> Campesterol. 24-Methylenecholesterol + NADPH + H+ <=> Campesterol + NADP+ (R07493, EC 1.3.1.-). Catalysed by Delta24-sterol reductase: N7525_006149.
  Norsolorinic acid <=> (1'S)-Averantin. (1'S)-Averantin + NADP+ <=> Norsolorinic acid + NADPH + H+ (R10309, EC 1.1.1.349). Catalysed by norsolorinic acid ketoreductase: N7525_000969.
  Versiconal hemiacetal acetate <=> Versiconal. Versiconal hemiacetal acetate + H2O <=> Versiconal + Acetate (R10401, EC 3.1.1.94). Catalysed by versiconal hemiacetal acetate esterase: N7525_004428.
  OPC8-CoA <=> trans-2-Enoyl-OPC8-CoA. OPC8-CoA + FAD <=> trans-2-Enoyl-OPC8-CoA + FADH2 (R07888, EC 1.3.3.6). Catalysed by acyl-CoA oxidase: N7525_002593, N7525_008633.
  3-Oxo-OPC8-CoA <=> OPC6-CoA. OPC6-CoA + Acetyl-CoA <=> CoA + 3-Oxo-OPC8-CoA (R07891, EC 2.3.1.16). Catalysed by acetyl-CoA acyltransferase 1: N7525_002734, N7525_005551, N7525_006954, N7525_009982.
  OPC6-CoA <=> trans-2-Enoyl-OPC6-CoA. OPC6-CoA + FAD <=> trans-2-Enoyl-OPC6-CoA + FADH2 (R07892, EC 1.3.3.6). Catalysed by acyl-CoA oxidase: N7525_002593, N7525_008633.
  3-Oxo-OPC6-CoA <=> OPC4-CoA. OPC4-CoA + Acetyl-CoA <=> CoA + 3-Oxo-OPC6-CoA (R07895, EC 2.3.1.16). Catalysed by acetyl-CoA acyltransferase 1: N7525_002734, N7525_005551, N7525_006954, N7525_009982.
  OPC4-CoA <=> trans-2-Enoyl-OPC4-CoA. OPC4-CoA + FAD <=> trans-2-Enoyl-OPC4-CoA + FADH2 (R07896, EC 1.3.3.6). Catalysed by acyl-CoA oxidase: N7525_002593, N7525_008633.
  3-Oxo-OPC4-CoA <=> (+)-7-Isojasmonic acid CoA. (+)-7-Isojasmonic acid CoA + Acetyl-CoA <=> CoA + 3-Oxo-OPC4-CoA (R07899, EC 2.3.1.16). Catalysed by acetyl-CoA acyltransferase 1: N7525_002734, N7525_005551, N7525_006954, N7525_009982.
  L-Phenylalanine <=> trans-Cinnamate. L-Phenylalanine <=> trans-Cinnamate + Ammonia (R00697, EC 4.3.1.24). Catalysed by phenylalanine ammonia-lyase: N7525_011080.
  4-Coumarate <=> p-Coumaroyl-CoA. ATP + 4-Coumarate + CoA <=> AMP + Diphosphate + p-Coumaroyl-CoA (R01616, EC 6.2.1.12). Catalysed by 4-coumarate--CoA ligase: N7525_002942, N7525_004338, N7525_006344.
  trans-Anhydromevalonate 5-phosphate <=> Isopentenyl phosphate. trans-Anhydromevalonate 5-phosphate <=> Isopentenyl phosphate + CO2 (R12895, EC 4.1.1.126). Catalysed by flavin prenyltransferase: N7525_005877.
  4-Hydroxybenzoate + all-trans-Polyprenyl diphosphate <=> 4-Hydroxy-3-polyprenylbenzoate. all-trans-Polyprenyl diphosphate + 4-Hydroxybenzoate <=> 4-Hydroxy-3-polyprenylbenzoate + Diphosphate (R05000, EC 2.5.1.39). Catalysed by 4-hydroxybenzoate polyprenyltransferase: N7525_004099, N7525_008488.
  4-Hydroxy-3-polyprenylbenzoate <=> 2-Polyprenylphenol. 2-Polyprenylphenol + CO2 <=> 4-Hydroxy-3-polyprenylbenzoate (R04985, EC 4.1.1.98). Catalysed by flavin prenyltransferase: N7525_005877.
  2-Methoxy-6-all-trans-polyprenyl-1,4-benzoquinol <=> 5-Methoxy-2-methyl-3-(all-trans-polyprenyl)benzene-1,4-diol. S-Adenosyl-L-methionine + 2-Methoxy-6-all-trans-polyprenyl-1,4-benzoquinol <=> S-Adenosyl-L-homocysteine + 5-Methoxy-2-methyl-3-(all-trans-polyprenyl)benzene-1,4-diol (R09737, EC 2.1.1.201). Catalysed by 2-methoxy-6-polyprenyl-1,4-benzoquinol methylase: N7525_001695.
  5-Methoxy-2-methyl-3-(all-trans-polyprenyl)benzene-1,4-diol <=> 3-Demethylubiquinol. 5-Methoxy-2-methyl-3-(all-trans-polyprenyl)benzene-1,4-diol + Reduced acceptor + Oxygen <=> 3-Demethylubiquinol + Acceptor + H2O (R12067, EC 1.14.99.60). Catalysed by 3-demethoxyubiquinol 3-hydroxylase: N7525_008936.
  3,4-Dihydroxy-L-phenylalanine <=> 4,5-seco-Dopa. 3,4-Dihydroxy-L-phenylalanine + Oxygen <=> 4,5-seco-Dopa (R08836, EC 1.13.11.-). Catalysed by 4,5-DOPA dioxygenase extradiol: N7525_004091.
  D-Fructose 6-phosphate <=> D-Mannose 6-phosphate. D-Mannose 6-phosphate <=> D-Fructose 6-phosphate (R00772, EC 5.3.1.8). Catalysed by mannose-6-phosphate isomerase: N7525_002969, N7525_003352, N7525_004666.
  D-Mannose 6-phosphate <=> D-Mannose 1-phosphate (R01818, EC 5.4.2.8). Catalysed by phosphomannomutase: N7525_000143.
  D-Mannose 1-phosphate <=> GDP-mannose. GTP + D-Mannose 1-phosphate <=> Diphosphate + GDP-mannose (R00885, EC 2.7.7.13). Catalysed by mannose-1-phosphate guanylyltransferase: N7525_001644, N7525_005625.
  L-Aspartate 4-semialdehyde <=> (2S,4S)-4-Hydroxy-2,3,4,5-tetrahydrodipicolinate. L-Aspartate 4-semialdehyde + Pyruvate <=> (2S,4S)-4-Hydroxy-2,3,4,5-tetrahydrodipicolinate + H2O (R10147, EC 4.3.3.7). Catalysed by 4-hydroxy-tetrahydrodipicolinate synthase: N7525_006652.
  L-Tryptophan <=> Tryptamine. L-Tryptophan <=> Tryptamine + CO2 (R00685, EC 4.1.1.105, 4.1.1.28). Catalysed by aromatic-L-amino-acid/L-tryptophan decarboxylase: N7525_000023.
  Amylose <=> Starch (R02110, EC 2.4.1.18). Catalysed by 1,4-alpha-glucan branching enzyme: N7525_007589.
  L-Aspartate <=> (2S)-2-Nitrobutanedioate. L-Aspartate + 3 NADPH + 3 H+ + 3 Oxygen <=> (2S)-2-Nitrobutanedioate + 3 NADP+ + 4 H2O (R12907, EC 1.14.13.248). Catalysed by L-aspartate N-monooxygenase (nitrosuccinate-forming): N7525_002277.
  Malonyl-CoA <=> 6-Methylsalicylate. Acetyl-CoA + 3 Malonyl-CoA + NADPH + H+ <=> 6-Methylsalicylate + 4 CoA + 3 CO2 + NADP+ + H2O (R07253, EC 2.3.1.165). Catalysed by 6-methylsalicylic acid synthase: N7525_005421, N7525_011590.
  L-Arogenate <=> L-Phenylalanine. L-Arogenate <=> L-Phenylalanine + H2O + CO2 (R00691, EC 4.2.1.51). Catalysed by prephenate dehydratase: N7525_008532.
  O-Acetyl-L-serine + Hydrogen sulfide <=> L-Cysteine. O-Acetyl-L-serine + Hydrogen sulfide <=> L-Cysteine + Acetate (R00897, EC 2.5.1.47). Catalysed by cysteine synthase: N7525_008033, N7525_009481; O-acetylhomoserine/O-acetylserine sulfhydrylase: N7525_001430, N7525_001999.
  3-Dehydroshikimate <=> 3,4-Dihydroxybenzoate. 3-Dehydroshikimate <=> 3,4-Dihydroxybenzoate + H2O (R01627, EC 4.2.1.118). Catalysed by 3-dehydroshikimate dehydratase: N7525_001281, N7525_003337, N7525_003939, N7525_007849.
  (R)-Mevalonate <=> Mevalonyl-CoA (R13751). Catalysed by mevalonyl-CoA ligase: N7525_007534, N7525_009471.
  N5-Hydroxy-L-ornithine => N5-Acetyl-N5-hydroxy-L-ornithine. N5-Hydroxy-L-ornithine + Acetyl-CoA <=> N5-Acetyl-N5-hydroxy-L-ornithine + CoA (R13749, EC 2.3.1.-). Catalysed by N5-hydroxyornithine acetyltransferase: N7525_010870.
  24-Methylenecholesterol <=> 24-epi-Campesterol. 24-Methylenecholesterol + NADPH + H+ <=> 24-epi-Campesterol + NADP+ (R11096, EC 1.3.1.-). Catalysed by Delta24-sterol reductase: N7525_006149.
  trans,trans-Farnesyl diphosphate <=> Aristolochene. trans,trans-Farnesyl diphosphate <=> Aristolochene + Diphosphate (R02307, EC 4.2.3.9). Catalysed by aristolochene synthase: N7525_001920.
  trans,trans-Farnesyl diphosphate <=> ditrans,polycis-Polyprenyl diphosphate. trans,trans-Farnesyl diphosphate + n Isopentenyl diphosphate <=> ditrans,polycis-Polyprenyl diphosphate + n Diphosphate (R05556, EC 2.5.1.87). Catalysed by ditrans,polycis-polyprenyl diphosphate synthase: N7525_005644; dehydrodolichyl diphosphate syntase complex subunit NUS1: N7525_011534.
  trans,trans-Farnesyl diphosphate <=> all-trans-Hexaprenyl diphosphate. trans,trans-Farnesyl diphosphate + 3 Isopentenyl diphosphate <=> all-trans-Hexaprenyl diphosphate + 3 Diphosphate (R09245, EC 2.5.1.83). Catalysed by hexaprenyl diphosphate synthase: N7525_009212.
  trans,trans-Farnesyl diphosphate <=> S-Farnesyl protein. trans,trans-Farnesyl diphosphate + Protein-cysteine <=> S-Farnesyl protein + Diphosphate (R09844, EC 2.5.1.58). Catalysed by protein farnesyltransferase subunit beta: N7525_005100; protein farnesyltransferase/geranylgeranyltransferase type-1 subunit alpha: N7525_003440.
  S-Farnesyl protein <=> Protein C-terminal S-farnesyl-L-cysteine. S-Farnesyl protein + H2O <=> Protein C-terminal S-farnesyl-L-cysteine + Peptide (R09845, EC 3.4.24.84). Catalysed by STE24 endopeptidase: N7525_004458; intramembrane prenyl-peptidase: N7525_002095.
  Protein C-terminal S-farnesyl-L-cysteine <=> Protein C-terminal S-farnesyl-L-cysteine methyl ester. S-Adenosyl-L-methionine + Protein C-terminal S-farnesyl-L-cysteine <=> S-Adenosyl-L-homocysteine + Protein C-terminal S-farnesyl-L-cysteine methyl ester (R04496, EC 2.1.1.100). Catalysed by protein-S-isoprenylcysteine O-methyltransferase: N7525_003714.
  Farnesylcysteine <=> 2-trans,6-trans-Farnesal. Farnesylcysteine + Oxygen + H2O <=> 2-trans,6-trans-Farnesal + L-Cysteine + Hydrogen peroxide (R09562, EC 1.8.3.5, 1.8.3.6). Catalysed by prenylcysteine oxidase / farnesylcysteine lyase: N7525_001001.
  Lanosterol <=> 4,4-Dimethyl-5alpha-cholesta-8,14,24-trien-3beta-ol. Lanosterol + 6 Reduced ferredoxin + 6 H+ + 3 Oxygen <=> 4,4-Dimethyl-5alpha-cholesta-8,14,24-trien-3beta-ol + Formate + 6 Oxidized ferredoxin + 4 H2O (R12323, EC 1.14.15.36). Catalysed by sterol 14alpha-demethylase: N7525_001490, N7525_009306.
  Zymosterol <=> 5alpha-Cholest-8-en-3beta-ol. Zymosterol + NADPH + H+ <=> 5alpha-Cholest-8-en-3beta-ol + NADP+ (R07498, EC 1.3.1.72). Catalysed by Delta24-sterol reductase: N7525_006149.
  Acyl-carrier protein + Malonyl-CoA <=> Malonyl-[acyl-carrier protein]. Malonyl-CoA + Acyl-carrier protein <=> CoA + Malonyl-[acyl-carrier protein] (R01626, EC 2.3.1.39). Catalysed by [acyl-carrier-protein] S-malonyltransferase: N7525_008504.
  Acetyl-CoA + Oxaloacetate <=> Citrate. ATP + Citrate + CoA <=> ADP + Orthophosphate + Acetyl-CoA + Oxaloacetate (R00352, EC 2.3.3.8). Catalysed by ATP citrate (pro-S)-lyase: N7525_006500, N7525_006501.
  Acetyl-CoA <=> Malonyl-CoA. ATP + Acetyl-CoA + HCO3- <=> ADP + Orthophosphate + Malonyl-CoA (R00742, EC 6.4.1.2). Catalysed by acetyl-CoA carboxylase / biotin carboxylase 1: N7525_003761.
  Acetaldehyde <=> Acetate. Acetaldehyde + NAD+ + H2O <=> Acetate + NADH + H+ (R00710, EC 1.2.1.3). Catalysed by aldehyde dehydrogenase (NAD+): N7525_000106, N7525_000110, N7525_000714, N7525_003916, N7525_004431, N7525_004614, N7525_009501, N7525_010133.
  Acetate <=> Acetyl-CoA. ATP + Acetate + CoA <=> AMP + Diphosphate + Acetyl-CoA (R00235, EC 6.2.1.1). Catalysed by acetyl-CoA synthetase: N7525_005564.
  Propanoyl-CoA + Acetyl-CoA <=> 2-Methylacetoacetyl-CoA. Propanoyl-CoA + Acetyl-CoA <=> CoA + 2-Methylacetoacetyl-CoA (R00927, EC 2.3.1.16). Catalysed by acetyl-CoA acyltransferase 1: N7525_002734, N7525_005551, N7525_006954, N7525_009982.
  cis-beta-D-Glucosyl-2-hydroxycinnamate <=> cis-2-Hydroxycinnamate. cis-beta-D-Glucosyl-2-hydroxycinnamate + H2O <=> cis-2-Hydroxycinnamate + D-Glucose (R04998, EC 3.2.1.21). Catalysed by beta-glucosidase: N7525_003262, N7525_010398; beta-glucosidase: N7525_000791, N7525_001467, N7525_002107, N7525_003972, N7525_004844, N7525_004902, N7525_007889, N7525_008339, N7525_009411, N7525_009731, N7525_010927.
  trans-Cinnamate <=> Cinnamoyl-CoA. ATP + trans-Cinnamate + CoA <=> AMP + Diphosphate + Cinnamoyl-CoA (R02255, EC 6.2.1.12). Catalysed by 4-coumarate--CoA ligase: N7525_002942, N7525_004338, N7525_006344.
  Very-long-chain acyl-CoA + Malonyl-CoA <=> Very-long-chain 3-oxoacyl-CoA. Very-long-chain acyl-CoA + Malonyl-CoA <=> Very-long-chain 3-oxoacyl-CoA + CO2 + CoA (R10825, EC 2.3.1.199). Catalysed by fatty acid elongase 3: N7525_008393.
  Malonyl-CoA <=> Dodecanoyl-[acyl-carrier protein]. Malonyl-CoA + Acetyl-CoA <=> Dodecanoyl-[acyl-carrier protein] (R11671). Catalysed by 3-oxoacyl-[acyl-carrier protein] reductase: N7525_003148, N7525_008172, N7525_008287, N7525_010470; [acyl-carrier-protein] S-malonyltransferase: N7525_008504.
  4-Hydroxybenzoate + all-trans-Nonaprenyl diphosphate <=> 3-Nonaprenyl-4-hydroxybenzoate. all-trans-Nonaprenyl diphosphate + 4-Hydroxybenzoate <=> Diphosphate + 3-Nonaprenyl-4-hydroxybenzoate (R07273, EC 2.5.1.39). Catalysed by 4-hydroxybenzoate polyprenyltransferase: N7525_004099, N7525_008488.
  L-Aspartate <=> Oxaloacetate. L-Aspartate + 2-Oxoglutarate <=> Oxaloacetate + L-Glutamate (R00355, EC 2.6.1.1). Catalysed by aspartate aminotransferase, cytoplasmic: N7525_004008, N7525_004077, N7525_004417, N7525_011370; aspartate aminotransferase, mitochondrial: N7525_005053.
  Oxaloacetate <=> Phosphoenolpyruvate. ATP + Oxaloacetate <=> ADP + Phosphoenolpyruvate + CO2 (R00341, EC 4.1.1.49). Catalysed by phosphoenolpyruvate carboxykinase (ATP): N7525_001631.
  Pyruvate <=> Phosphoenolpyruvate. ATP + Pyruvate <=> ADP + Phosphoenolpyruvate (R00200, EC 2.7.1.40). Catalysed by pyruvate kinase: N7525_000412.
  Pyruvate <=> Acetyl-CoA. Pyruvate + CoA + NAD+ <=> Acetyl-CoA + CO2 + NADH + H+ (R00209, EC 1.2.1.104). Catalysed by pyruvate dehydrogenase E1 component subunit alpha: N7525_001979, N7525_005159; pyruvate dehydrogenase E1 component subunit beta: N7525_000067; dihydrolipoyl dehydrogenase: N7525_008904; pyruvate dehydrogenase E2 component (dihydrolipoyllysine-residue acetyltransferase): N7525_008618.
  4-Coumarate <=> 4-Hydroxystyrene. 4-Coumarate <=> 4-Hydroxystyrene + CO2 (R02952, EC 4.1.1.102). Catalysed by flavin prenyltransferase: N7525_005877.
  Caffeate <=> Caffeoyl-CoA. ATP + Caffeate + CoA <=> AMP + Diphosphate + Caffeoyl-CoA (R01943, EC 6.2.1.12). Catalysed by 4-coumarate--CoA ligase: N7525_002942, N7525_004338, N7525_006344.
  Ferulate <=> Feruloyl-CoA. ATP + Ferulate + CoA <=> AMP + Diphosphate + Feruloyl-CoA (R02194, EC 6.2.1.12). Catalysed by 4-coumarate--CoA ligase: N7525_002942, N7525_004338, N7525_006344.
  Sinapyl alcohol <=> Syringyl lignin (R03919, EC 1.11.1.21). Catalysed by catalase-peroxidase: N7525_001229.
  Sinapate <=> Sinapoyl-CoA. ATP + Sinapate + CoA <=> AMP + Diphosphate + Sinapoyl-CoA (R02221, EC 6.2.1.12). Catalysed by 4-coumarate--CoA ligase: N7525_002942, N7525_004338, N7525_006344.
  5-Hydroxyferulic acid <=> 5-Hydroxyferuloyl-CoA. 5-Hydroxyferulic acid + CoA + ATP <=> 5-Hydroxyferuloyl-CoA + AMP + Diphosphate (R06583, EC 6.2.1.12). Catalysed by 4-coumarate--CoA ligase: N7525_002942, N7525_004338, N7525_006344.
  3,4-Dihydroxy-L-phenylalanine <=> Dopamine. 3,4-Dihydroxy-L-phenylalanine <=> Dopamine + CO2 (R02080, EC 4.1.1.28). Catalysed by aromatic-L-amino-acid/L-tryptophan decarboxylase: N7525_000023.
  Dopamine <=> 3,4-Dihydroxyphenylacetaldehyde. Dopamine + H2O + Oxygen <=> 3,4-Dihydroxyphenylacetaldehyde + Ammonia + Hydrogen peroxide (R04300, EC 1.4.3.21, 1.4.3.4). Catalysed by monoamine oxidase: N7525_011347; primary-amine oxidase: N7525_002449, N7525_003815, N7525_004613, N7525_004887, N7525_006941, N7525_010633.
  L-Tyrosine <=> 3-(4-Hydroxyphenyl)pyruvate. L-Tyrosine + H2O + Oxygen <=> 3-(4-Hydroxyphenyl)pyruvate + Ammonia + Hydrogen peroxide (R00729, EC 1.4.3.2). Catalysed by L-amino-acid oxidase: N7525_009889, N7525_011303.
  L-Tyrosine <=> 3,4-Dihydroxy-L-phenylalanine. L-Tyrosine + Oxygen <=> 3,4-Dihydroxy-L-phenylalanine + H2O (R00731, EC 1.14.18.1). Catalysed by tyrosinase: N7525_004501, N7525_006341, N7525_009930, N7525_010038.
  L-Tyrosine <=> 3-(4-Hydroxyphenyl)pyruvate. L-Tyrosine + 2-Oxoglutarate <=> 3-(4-Hydroxyphenyl)pyruvate + L-Glutamate (R00734, EC 2.6.1.1, 2.6.1.5, 2.6.1.57, 2.6.1.9). Catalysed by histidinol-phosphate aminotransferase: N7525_010498; aromatic amino acid aminotransferase I / 2-aminoadipate transaminase: N7525_001399; aspartate aminotransferase, cytoplasmic: N7525_004008, N7525_004077, N7525_004417, N7525_011370; aspartate aminotransferase, mitochondrial: N7525_005053.
  L-Tyrosine <=> Tyramine. L-Tyrosine <=> Tyramine + CO2 (R00736, EC 4.1.1.28). Catalysed by aromatic-L-amino-acid/L-tryptophan decarboxylase: N7525_000023.
  Tyramine <=> Dopamine. Tyramine + Oxygen + NADH + H+ <=> Dopamine + NAD+ + H2O (R02383, EC 1.14.18.1). Catalysed by tyrosinase: N7525_004501, N7525_006341, N7525_009930, N7525_010038.
  Coniferyl alcohol <=> Guaiacyl lignin (R02596, EC 1.11.1.21). Catalysed by catalase-peroxidase: N7525_001229.
  4-Coumaryl alcohol <=> p-Hydroxyphenyl lignin (R04007, EC 1.11.1.21). Catalysed by catalase-peroxidase: N7525_001229.
  Geranylgeranyl diphosphate <=> all-trans-Hexaprenyl diphosphate. Geranylgeranyl diphosphate + 2 Isopentenyl diphosphate <=> all-trans-Hexaprenyl diphosphate + 2 Diphosphate (R09246, EC 2.5.1.82). Catalysed by hexaprenyl diphosphate synthase: N7525_009212.
  Dimethylallyl diphosphate <=> tRNA containing 6-isopentenyladenosine. Dimethylallyl diphosphate + tRNA adenine <=> Diphosphate + tRNA containing 6-isopentenyladenosine (R01122, EC 2.5.1.75). Catalysed by tRNA dimethylallyltransferase: N7525_002065.
  Menaquinone <=> Menaquinol. Menaquinone + H+ + NADH <=> Menaquinol + NAD+ (R02964, EC 1.6.5.2). Catalysed by NAD(P)H dehydrogenase (quinone): N7525_003881.
  Phylloquinol <=> Phylloquinone. Phylloquinone + NADH + H+ <=> Phylloquinol + NAD+ (R03816, EC 1.6.5.2). Catalysed by NAD(P)H dehydrogenase (quinone): N7525_003881.
  Histidyltryptophyldiketopiperazine <=> Roquefortine D. Histidyltryptophyldiketopiperazine + Dimethylallyl diphosphate <=> Roquefortine D + Diphosphate (R12437, EC 2.5.1.-). Catalysed by roquefortine prenyltransferase: N7525_008082.
  Roquefortine C <=> Glandicoline A. Roquefortine C + 2 [Reduced NADPH---hemoprotein reductase] + 2 Oxygen <=> Glandicoline A + 2 [Oxidized NADPH---hemoprotein reductase] + 3 H2O (R12441, EC 1.14.14.-). Catalysed by mycotoxins biosynthesis FAD-dependent monooxygenase: N7525_008085.
  Glandicoline A <=> Glandicoline B. Glandicoline A + [Reduced NADPH---hemoprotein reductase] + Oxygen <=> Glandicoline B + [Oxidized NADPH---hemoprotein reductase] + H2O (R12442, EC 1.14.14.-). Catalysed by mycotoxins biosynthesis cytochrome P450 monooxygenase RoqO: N7525_008084.
  Glandicoline B <=> Meleagrin. Glandicoline B + S-Adenosyl-L-methionine <=> Meleagrin + S-Adenosyl-L-homocysteine (R12443, EC 2.1.1.-). Catalysed by glandicoline B O-methyltransferase: N7525_008083.
  Roquefortine C <=> N1-Hydroxy-roquefortine C. Roquefortine C + [Reduced NADPH---hemoprotein reductase] + Oxygen <=> N1-Hydroxy-roquefortine C + [Oxidized NADPH---hemoprotein reductase] + H2O (R12444, EC 1.14.14.-). Catalysed by mycotoxins biosynthesis FAD-dependent monooxygenase: N7525_008085.
  N1-Hydroxy-roquefortine C <=> Roquefortine L. N1-Hydroxy-roquefortine C + [Reduced NADPH---hemoprotein reductase] + Oxygen <=> Roquefortine L + [Oxidized NADPH---hemoprotein reductase] + 2 H2O (R12445, EC 1.14.14.-). Catalysed by mycotoxins biosynthesis FAD-dependent monooxygenase: N7525_008085.
  Roquefortine L <=> Glandicoline B. Roquefortine L + [Reduced NADPH---hemoprotein reductase] + Oxygen <=> Glandicoline B + [Oxidized NADPH---hemoprotein reductase] + H2O (R12446, EC 1.14.14.-). Catalysed by mycotoxins biosynthesis cytochrome P450 monooxygenase RoqO: N7525_008084.
  N1-Hydroxy-roquefortine C <=> Roquefortine F. N1-Hydroxy-roquefortine C + S-Adenosyl-L-methionine <=> Roquefortine F + S-Adenosyl-L-homocysteine (R12447, EC 2.1.1.-). Catalysed by glandicoline B O-methyltransferase: N7525_008083.
  Roquefortine F <=> Neoxaline. Roquefortine F + [Reduced NADPH---hemoprotein reductase] + Oxygen <=> Neoxaline + [Oxidized NADPH---hemoprotein reductase] + H2O (R12448, EC 1.14.14.-). Catalysed by mycotoxins biosynthesis cytochrome P450 monooxygenase RoqO: N7525_008084.
  Dehydrohistidyltryptophyldiketopiperazine <=> Roquefortine C. Dehydrohistidyltryptophyldiketopiperazine + Dimethylallyl diphosphate <=> Roquefortine C + Diphosphate (R12439, EC 2.5.1.-). Catalysed by roquefortine prenyltransferase: N7525_008082.
  L-Glutamate <=> 2-Oxoglutarate. 2 L-Glutamate + NAD+ <=> L-Glutamine + 2-Oxoglutarate + NADH + H+ (R00093, EC 1.4.1.14). Catalysed by glutamate synthase (NADH): N7525_005197.
  2-Oxoglutarate <=> (R)-2-Hydroxybutane-1,2,4-tricarboxylate. Acetyl-CoA + H2O + 2-Oxoglutarate <=> (R)-2-Hydroxybutane-1,2,4-tricarboxylate + CoA (R00271, EC 2.3.3.14). Catalysed by homocitrate synthase: N7525_005048.
  2-Oxoglutarate <=> Succinyl-CoA. 2-Oxoglutarate + CoA + NAD+ <=> Succinyl-CoA + CO2 + NADH + H+ (R08549, EC 1.2.1.105). Catalysed by 2-oxoglutarate dehydrogenase E1 component: N7525_005743; dihydrolipoyl dehydrogenase: N7525_008904; 2-oxoglutarate dehydrogenase E2 component (dihydrolipoamide succinyltransferase): N7525_009285.
  L-Glutamate <=> L-Glutamyl 5-phosphate. ATP + L-Glutamate <=> ADP + L-Glutamyl 5-phosphate (R00239, EC 2.7.2.11). Catalysed by glutamate 5-kinase: N7525_003626.
  L-Glutamate <=> N-Acetyl-L-glutamate. Acetyl-CoA + L-Glutamate <=> CoA + N-Acetyl-L-glutamate (R00259, EC 2.3.1.1). Catalysed by amino-acid N-acetyltransferase: N7525_009947; glutamate N-acetyltransferase / amino-acid N-acetyltransferase: N7525_004791.
  N-Acetyl-L-glutamate <=> N-Acetyl-L-glutamate 5-phosphate. ATP + N-Acetyl-L-glutamate <=> ADP + N-Acetyl-L-glutamate 5-phosphate (R02649, EC 2.7.2.8). Catalysed by N-acetyl-gamma-glutamyl-phosphate reductase / acetylglutamate kinase: N7525_004064.
  Uroporphyrinogen I <=> Coproporphyrinogen I. Uroporphyrinogen I <=> Coproporphyrinogen I + 4 CO2 (R04972, EC 4.1.1.37). Catalysed by uroporphyrinogen decarboxylase: N7525_010741.
  Coproporphyrinogen III <=> Coproporphyrin III. Coproporphyrinogen III + 3 Oxygen <=> Coproporphyrin III + 3 Hydrogen peroxide (R04178, EC 1.3.3.15). Catalysed by protoporphyrinogen/coproporphyrinogen III oxidase: N7525_005036.
  Heme <=> Heme O. Heme + H2O + trans,trans-Farnesyl diphosphate <=> Heme O + Diphosphate (R07411, EC 2.5.1.141). Catalysed by heme o synthase: N7525_003358.
  Heme O <=> Heme A. Heme O + H2O + 2 Acceptor <=> Heme A + 2 Reduced acceptor (R07412, EC 1.17.99.9). Catalysed by heme a synthase: N7525_001638.
  3-Phospho-D-glycerate <=> 3-Phospho-D-glyceroyl phosphate. ATP + 3-Phospho-D-glycerate <=> ADP + 3-Phospho-D-glyceroyl phosphate (R01512, EC 2.7.2.3). Catalysed by phosphoglycerate kinase: N7525_011148.
  3-Phospho-D-glycerate <=> 3-Phosphonooxypyruvate. 3-Phospho-D-glycerate + NAD+ <=> 3-Phosphonooxypyruvate + NADH + H+ (R01513, EC 1.1.1.95). Catalysed by D-3-phosphoglycerate dehydrogenase / 2-oxoglutarate reductase: N7525_001518, N7525_008514.
  L-Serine <=> Pyruvate. L-Serine <=> Pyruvate + Ammonia (R00220, EC 4.3.1.17, 4.3.1.19). Catalysed by threonine dehydratase: N7525_002462, N7525_003396, N7525_010249; L-serine/L-threonine ammonia-lyase: N7525_003439, N7525_011361.
  L-Serine <=> O-Phospho-L-serine. O-Phospho-L-serine + H2O <=> L-Serine + Orthophosphate (R00582, EC 3.1.3.3). Catalysed by phosphoserine phosphatase: N7525_008764.
  O-Phospho-L-serine <=> 3-Phosphonooxypyruvate. O-Phospho-L-serine + 2-Oxoglutarate <=> 3-Phosphonooxypyruvate + L-Glutamate (R04173, EC 2.6.1.52). Catalysed by phosphoserine aminotransferase: N7525_002076.
  L-Serine <=> L-Cysteine. L-Serine + Hydrogen sulfide <=> L-Cysteine + H2O (R00891, EC 4.2.1.22). Catalysed by cystathionine beta-synthase: N7525_003629.
  L-Serine <=> L-Cystathionine. L-Serine + L-Homocysteine <=> L-Cystathionine + H2O (R01290, EC 4.2.1.22). Catalysed by cystathionine beta-synthase: N7525_003629.
  L-Cystathionine <=> L-Cysteine. L-Cystathionine + H2O <=> L-Cysteine + Ammonia + 2-Oxobutanoate (R01001, EC 4.4.1.1). Catalysed by cystathionine gamma-lyase: N7525_007023.
  L-Cystathionine <=> L-Homocysteine. L-Cystathionine + H2O <=> L-Homocysteine + Ammonia + Pyruvate (R01286, EC 4.4.1.13). Catalysed by cysteine-S-conjugate beta-lyase: N7525_003563.
  2-Oxo-5-methylthiopentanoic acid <=> Homomethionine. 2-Oxo-5-methylthiopentanoic acid + L-Amino acid <=> Homomethionine + 2-Oxo acid (R08622, EC 2.6.1.-). Catalysed by branched-chain amino acid aminotransferase: N7525_001378, N7525_004132, N7525_004306, N7525_007662.
  L-Homocysteine <=> L-Methionine. 5-Methyltetrahydropteroyltri-L-glutamate + L-Homocysteine <=> Tetrahydropteroyltri-L-glutamate + L-Methionine (R04405, EC 2.1.1.14). Catalysed by 5-methyltetrahydropteroyltriglutamate--homocysteine methyltransferase: N7525_004490.
  L-Homocysteine <=> L-Methionine. S-Methyl-L-methionine + L-Homocysteine <=> 2 L-Methionine (R11063, EC 2.1.1.10). Catalysed by homocysteine S-methyltransferase: N7525_004867.
  D-Glycerate <=> 2-Phospho-D-glycerate. D-Glycerate + ATP <=> 2-Phospho-D-glycerate + ADP (R08572, EC 2.7.1.165). Catalysed by glycerate 2-kinase: N7525_006512.
  2-Phospho-D-glycerate <=> Phosphoenolpyruvate. 2-Phospho-D-glycerate <=> Phosphoenolpyruvate + H2O (R00658, EC 4.2.1.11). Catalysed by enolase 1/2/3: N7525_000172.
  2-Phospho-D-glycerate <=> 3-Phospho-D-glycerate (R01518, EC 5.4.2.12). Catalysed by 2,3-bisphosphoglycerate-independent phosphoglycerate mutase: N7525_001011.
  Ammonia <=> L-Glutamine. L-Glutamine + H2O <=> L-Glutamate + Ammonia (R00256, EC 6.3.5.5). Catalysed by carbamoyl-phosphate synthase large subunit: N7525_004352; carbamoyl-phosphate synthase small subunit: N7525_008314; carbamoyl-phosphate synthase / aspartate carbamoyltransferase: N7525_006351.
  L-Proline <=> (S)-1-Pyrroline-5-carboxylate. L-Proline + NAD+ <=> (S)-1-Pyrroline-5-carboxylate + NADH + H+ (R01248, EC 1.5.1.2). Catalysed by pyrroline-5-carboxylate reductase: N7525_001235, N7525_004021, N7525_006085, N7525_010868.
  L-Proline <=> (S)-1-Pyrroline-5-carboxylate. L-Proline + NADP+ <=> (S)-1-Pyrroline-5-carboxylate + NADPH + H+ (R01251, EC 1.5.1.2). Catalysed by pyrroline-5-carboxylate reductase: N7525_001235, N7525_004021, N7525_006085, N7525_010868.
  ATP + Glycerol <=> ADP + sn-Glycerol 3-phosphate (R00847, EC 2.7.1.30). Catalysed by glycerol kinase: N7525_005033, N7525_005622.
  Links sn-Glycerol 3-phosphate and Glycerol. sn-Glycerol 3-phosphate + H2O <=> Glycerol + Orthophosphate (R00841, EC 3.1.3.21). Catalysed by glycerol-1-phosphatase: N7525_011036.
  ATP + Glycerone <=> ADP + Glycerone phosphate (R01011, EC 2.7.1.29). Catalysed by triose/dihydroxyacetone kinase / FAD-AMP lyase (cyclizing): N7525_007459.
  ADP <=> ATP. ATP + H2O <=> ADP + Orthophosphate (R00086, EC 3.6.1.5). Catalysed by Golgi apyrase: N7525_007685.
  Links 1-Acylglycerol and Glycerol. 1-Acylglycerol + H2O <=> Glycerol + Fatty acid (R01351, EC 3.1.1.23). Catalysed by acylglycerol lipase: N7525_005940; acylglycerol lipase: N7525_009560.
  Links D-Glyceraldehyde and D-Glycerate. D-Glyceraldehyde + NAD+ + H2O <=> D-Glycerate + NADH + H+ (R01752, EC 1.2.1.3). Catalysed by aldehyde dehydrogenase (NAD+): N7525_000106, N7525_000110, N7525_000714, N7525_003916, N7525_004431, N7525_004614, N7525_009501, N7525_010133.
  Links Glycerol and Glycerone. Glycerol + NADP+ <=> Glycerone + NADPH + H+ (R01039, EC 1.1.1.156). Catalysed by glycerol 2-dehydrogenase (NADP+): N7525_002088.
  Links Triacylglycerol and 1,2-Diacyl-sn-glycerol. Triacylglycerol + H2O <=> 1,2-Diacyl-sn-glycerol + Fatty acid (R02250, EC 3.1.1.3). Catalysed by triacylglycerol lipase: N7525_007784; TAG lipase / steryl ester hydrolase / phospholipase A2 / LPA acyltransferase: N7525_010986; TAG lipase / lysophosphatidylethanolamine acyltransferase: N7525_011465; lipase ATG15: N7525_004250.
  1,2-Diacyl-sn-glycerol <=> Phosphatidate. Phosphatidate + H2O <=> 1,2-Diacyl-sn-glycerol + Orthophosphate (R02239, EC 3.1.3.4). Catalysed by phosphatidate phosphatase LPIN: N7525_010422; diacylglycerol diphosphate phosphatase / phosphatidate phosphatase: N7525_000676, N7525_009905.
  CDP-diacylglycerol <=> Phosphatidylserine. CDP-diacylglycerol + L-Serine <=> CMP + Phosphatidylserine (R01800, EC 2.7.8.8). Catalysed by CDP-diacylglycerol---serine O-phosphatidyltransferase: N7525_005836.
  Phosphatidylserine <=> Phosphatidylethanolamine. Phosphatidylserine <=> Phosphatidylethanolamine + CO2 (R02055, EC 4.1.1.65). Catalysed by phosphatidylserine decarboxylase: N7525_002501, N7525_007871, N7525_010304.
  Phosphatidylethanolamine <=> Phosphatidate. Phosphatidylethanolamine + H2O <=> Ethanolamine + Phosphatidate (R02051, EC 3.1.4.4). Catalysed by phospholipase D1/2: N7525_006658, N7525_008623, N7525_009258.
  Phosphatidate <=> CDP-diacylglycerol. CTP + Phosphatidate <=> Diphosphate + CDP-diacylglycerol (R01799, EC 2.7.7.41). Catalysed by phosphatidate cytidylyltransferase: N7525_005163.
  Phosphatidylcholine <=> Phosphatidate. Phosphatidylcholine + H2O <=> Phosphatidate + Choline (R01310, EC 3.1.4.4). Catalysed by phospholipase D1/2: N7525_006658, N7525_008623, N7525_009258.
  Phosphatidate <=> 1-Acyl-sn-glycerol 3-phosphate. Phosphatidate + CoA <=> 1-Acyl-sn-glycerol 3-phosphate + Acyl-CoA (R02241, EC 2.3.1.51). Catalysed by lysophospholipid acyltransferase: N7525_002093; TAG lipase / steryl ester hydrolase / phospholipase A2 / LPA acyltransferase: N7525_010986; 1-acylglycerol-3-phosphate O-acyltransferase: N7525_001297.
  Phosphatidylcholine <=> 1,2-Diacyl-sn-glycerol. Phosphatidylcholine + H2O <=> 1,2-Diacyl-sn-glycerol + Choline phosphate (R01312, EC 3.1.4.3). Catalysed by phospholipase C: N7525_000015, N7525_003685, N7525_010085, N7525_010309.
  Links 1,2-Diacyl-sn-glycerol and Triacylglycerol. Phospholipid + 1,2-Diacyl-sn-glycerol <=> Lysophospholipid + Triacylglycerol (R05333, EC 2.3.1.158). Catalysed by phospholipid:diacylglycerol acyltransferase: N7525_001059.
  Links Triacylglycerol and 1,2-Diacyl-sn-glycerol. Triacylglycerol + CoA <=> 1,2-Diacyl-sn-glycerol + Acyl-CoA (R02251, EC 2.3.1.20). Catalysed by diacylglycerol O-acyltransferase 1: N7525_003710.
  1,2-Diacyl-sn-glycerol <=> Phosphatidate. CTP + 1,2-Diacyl-sn-glycerol <=> CDP + Phosphatidate (R09944, EC 2.7.1.174). Catalysed by diacylglycerol kinase (CTP): N7525_002587.
  Phosphatidylcholine <=> (9Z,12Z,15Z)-Octadecatrienoic acid. Phosphatidylcholine + H2O <=> 1-Acyl-sn-glycero-3-phosphocholine + (9Z,12Z,15Z)-Octadecatrienoic acid (R07859, EC 3.1.1.4). Catalysed by TAG lipase / steryl ester hydrolase / phospholipase A2 / LPA acyltransferase: N7525_010986; cytosolic phospholipase A2: N7525_009801.
  Phosphatidylethanolamine <=> 1,2-Diacyl-sn-glycerol. Phosphatidylethanolamine + H2O <=> 1,2-Diacyl-sn-glycerol + Ethanolamine phosphate (R02052, EC 3.1.4.3). Catalysed by phospholipase C: N7525_000015, N7525_003685, N7525_010085, N7525_010309.
  Phosphatidylethanolamine <=> Phosphatidyl-N-methylethanolamine. S-Adenosyl-L-methionine + Phosphatidylethanolamine <=> S-Adenosyl-L-homocysteine + Phosphatidyl-N-methylethanolamine (R02056, EC 2.1.1.17). Catalysed by phosphatidylethanolamine/phosphatidyl-N-methylethanolamine N-methyltransferase: N7525_011472; phosphatidylethanolamine N-methyltransferase: N7525_006724.
  Phosphatidyl-N-methylethanolamine <=> Phosphatidyl-N-dimethylethanolamine. S-Adenosyl-L-methionine + Phosphatidyl-N-methylethanolamine <=> S-Adenosyl-L-homocysteine + Phosphatidyl-N-dimethylethanolamine (R03424, EC 2.1.1.71). Catalysed by phosphatidylethanolamine/phosphatidyl-N-methylethanolamine N-methyltransferase: N7525_011472.
  Phosphatidyl-N-dimethylethanolamine <=> Phosphatidylcholine. S-Adenosyl-L-methionine + Phosphatidyl-N-dimethylethanolamine <=> S-Adenosyl-L-homocysteine + Phosphatidylcholine (R01320, EC 2.1.1.71). Catalysed by phosphatidylethanolamine/phosphatidyl-N-methylethanolamine N-methyltransferase: N7525_011472.
  Phosphatidylethanolamine <=> 1,2-Diacyl-sn-glycerol. CDP-ethanolamine + 1,2-Diacyl-sn-glycerol <=> CMP + Phosphatidylethanolamine (R02057, EC 2.7.8.1). Catalysed by ethanolaminephosphotransferase: N7525_008753, N7525_009442.
  ADP <=> ATP. ATP + NDP <=> ADP + Nucleoside triphosphate (R00331, EC 2.7.4.6). Catalysed by nucleoside-diphosphate kinase: N7525_008120.
  L-Ornithine <=> L-Glutamate 5-semialdehyde. L-Ornithine + 2-Oxoglutarate <=> L-Glutamate 5-semialdehyde + L-Glutamate (R00667, EC 2.6.1.13). Catalysed by ornithine--oxo-acid transaminase: N7525_000636.
  L-Glutamate 5-semialdehyde <=> L-Glutamyl 5-phosphate. L-Glutamate 5-semialdehyde + Orthophosphate + NADP+ <=> L-Glutamyl 5-phosphate + NADPH + H+ (R03313, EC 1.2.1.41). Catalysed by glutamate-5-semialdehyde dehydrogenase: N7525_003605.
  N-Acetyl-L-glutamate 5-semialdehyde <=> N-Acetyl-L-glutamate 5-phosphate. N-Acetyl-L-glutamate 5-semialdehyde + Orthophosphate + NADP+ <=> N-Acetyl-L-glutamate 5-phosphate + NADPH + H+ (R03443, EC 1.2.1.38). Catalysed by N-acetyl-gamma-glutamyl-phosphate reductase / acetylglutamate kinase: N7525_004064.
  L-Ornithine <=> Putrescine. L-Ornithine <=> Putrescine + CO2 (R00670, EC 4.1.1.17). Catalysed by ornithine decarboxylase: N7525_003417, N7525_008353.
  N-Methylputrescine <=> 1-Methylpyrrolinium. N-Methylputrescine + Oxygen + H+ <=> 1-Methylpyrrolinium + Hydrogen peroxide + Ammonia (R04027, EC 1.4.3.21). Catalysed by primary-amine oxidase: N7525_002449, N7525_003815, N7525_004613, N7525_004887, N7525_006941, N7525_010633.
